Cardiolipin Biosynthesis CL(10:0/14:1(11Z)/23:1(11Z)/25:1(11Z)) (PW004498)

Organism: Saccharomyces cerevisiae S288C
Source: YMDB

Reactions of these enzymes among the pathway's metabolites
1. PA(10:0/14:1(11Z)) + Hydrogen Ion + Cytidine triphosphate => Pyrophosphate + CDP-DG(10:0/14:1(11Z)); enzyme: Phosphatidate cytidylyltransferase (CDS1), Phosphatidate cytidylyltransferase, mitochondrial (TAM41)
2. CDP-DG(10:0/14:1(11Z)) + Glycerol 3-phosphate => PGP(16:0/16:0) + Hydrogen Ion + Cytidine monophosphate; enzyme: CDP-diacylglycerol--glycerol-3-phosphate 3-phosphatidyltransferase (PGS1)
3. PGP(16:0/16:0) + water => phosphate + PG(16:0/16:0); enzyme: Phosphatidylglycerophosphatase GEP4, mitochondrial (GEP4)
4. PG(16:0/16:0) + CDP-DG(23:1(11Z)/25:1(11Z)) => Cytidine monophosphate + Hydrogen Ion + CL(10:0/14:1(11Z)/23:1(11Z)/25:1(11Z)); enzyme: Cardiolipin synthase (CRD1)
5. CL(10:0/14:1(11Z)/23:1(11Z)/25:1(11Z)) => 1-MLCL(0:0/16:0/16:0/16:0); enzyme: Cld1p (N1P9W4)
6. 2-MLCL(16:0/16:0/16:0/0:0) => CL(10:0/14:1(11Z)/23:1(11Z)/25:1(11Z)); enzyme: Taz1p (N1NWI7)

Proteins
Probable 1-acyl-sn-glycerol-3-phosphate acyltransferase (SLC1, YDL052C, P33333); Glycerol-3-phosphate O-acyltransferase 1 (GPT1, YBL011W, P32784); Glycerol-3-phosphate O-acyltransferase 2 (GPT2, YKR067W, P36148); Lysophospholipid acyltransferase (ALE1, YOR175C, Q08548); CDP-diacylglycerol--glycerol-3-phosphate 3-phosphatidyltransferase (PGS1, YCL004W, P25578); Phosphatidate cytidylyltransferase (CDS1, YBR029C, P38221); Cardiolipin synthase (CRD1, YDL142C, Q07560); Lipase 5 (TGL5, YOR081C, Q12043); Lipase 4 (TGL4, YKR089C, P36165); Phosphatidylglycerophosphatase GEP4, mitochondrial (GEP4, YHR100C, P38812); Taz1p (N1NWI7); Cld1p (N1P9W4); Mitochondrial distribution and morphology protein 35 (MDM35, YKL053C-A, O60200); Mitochondrial distribution and morphology protein 10 (MDM10, YAL010C, P18409); Maintenance of mitochondrial morphology protein 1 (MMM1, YLL006W, P41800); Mitochondrial distribution and morphology protein 34 (MDM34, YGL219C, P53083); Phosphatidate cytidylyltransferase, mitochondrial (TAM41, YGR046W, P53230); Protein UPS1, mitochondrial (UPS1, YLR193C, Q05776); Lysophosphatidic acid:oleoyl-CoA acyltransferase 1 (LOA1, YPR139C, Q06508); Mitochondrial distribution and morphology protein 12 (MDM12, YOL009C, Q92328)

Metabolites
Coenzyme A; Glycerol 3-phosphate; Pyrophosphate; LPA(16:0/0:0); Cytidine triphosphate; Palmityl-CoA; Dihydroxyacetone phosphate; Cytidine monophosphate; NADPH; NADP; hexadec-2-enoyl-CoA; palmitoyl-CoA; hydron; water; phosphate; PA(16:0/16:1(9Z)); CL(10:0/14:1(11Z)/23:1(11Z)/25:1(11Z)); 1-MLCL(0:0/16:0/16:0/16:0); 2-MLCL(16:0/16:0/16:0/0:0); CDP-DG(10:0/14:1(11Z)); CDP-DG(23:1(11Z)/25:1(11Z)); PA(10:0/14:1(11Z)); PGP(16:0/16:0); PG(16:0/16:0); Glycerone phosphate